One subsystem of Carnobacterium_maltaromaticum_S42_bc37_testmultiplegenomes (TheMEMOLab/SalmonMicrobialGenomeAtlas_SMGA), a genome-scale metabolic model of Carnobacterium maltaromaticum: 12 reactions and 21 genes.

- N-acetyl-D-glucosamine 6-phosphate(2-) + H2O → Acetate + D-Glucosamine 6-phosphate in the cytosol. N-Acetylglucosamine-6-Phosphate Deacetylase (EC 3.5.1.25), encoded by (Carnobacterium_maltaromaticum_S42_bc37__testmultiplegenomes.RAST.CDS.3098 or Carnobacterium_maltaromaticum_S42_bc37__testmultiplegenomes.RAST.CDS.485 or Carnobacterium_maltaromaticum_S42_bc37__testmultiplegenomes.RAST.CDS.486) or Carnobacterium_maltaromaticum_S42_bc37__testmultiplegenomes.RAST.CDS.2791.
- D-Glucosamine 6-phosphate + H2O → D-Fructose 6-phosphate + Ammonium in the cytosol. Glucosamine-6-Phosphate Deaminase (EC 3.5.99.6), encoded by Carnobacterium_maltaromaticum_S42_bc37__testmultiplegenomes.RAST.CDS.3097.
- D-Fructose 6-phosphate + L-glutamine → D-Glucosamine 6-phosphate + L-glutamate in the cytosol. Glutamine-Fructose-6-Phosphate Transaminase (EC 2.6.1.16), encoded by Carnobacterium_maltaromaticum_S42_bc37__testmultiplegenomes.RAST.CDS.767 or Carnobacterium_maltaromaticum_S42_bc37__testmultiplegenomes.RAST.CDS.769 or Carnobacterium_maltaromaticum_S42_bc37__testmultiplegenomes.RAST.CDS.768 or Carnobacterium_maltaromaticum_S42_bc37__testmultiplegenomes.RAST.CDS.766.
- N-Acetyl-D-galactosamine 6-phosphate + H2O → Acetate + D-galactosamine-6-phosphate in the cytosol. N-acetylgalactosamine-6-phosphate amidohydrolase, encoded by (Carnobacterium_maltaromaticum_S42_bc37__testmultiplegenomes.RAST.CDS.3098 or Carnobacterium_maltaromaticum_S42_bc37__testmultiplegenomes.RAST.CDS.486 or Carnobacterium_maltaromaticum_S42_bc37__testmultiplegenomes.RAST.CDS.485) or Carnobacterium_maltaromaticum_S42_bc37__testmultiplegenomes.RAST.CDS.2791.
- N-Acetyl-D-glucosamine 1-phosphate + H+ + UTP → Diphosphate + UDP-N-acetyl-alpha-D-glucosamine(2-) in the cytosol. UDP-N-Acetylglucosamine Diphosphorylase (EC 2.7.7.23), encoded by (Carnobacterium_maltaromaticum_S42_bc37__testmultiplegenomes.RAST.CDS.563 or Carnobacterium_maltaromaticum_S42_bc37__testmultiplegenomes.RAST.CDS.564) and (Carnobacterium_maltaromaticum_S42_bc37__testmultiplegenomes.RAST.CDS.564 or Carnobacterium_maltaromaticum_S42_bc37__testmultiplegenomes.RAST.CDS.563).
- UDP-N-acetyl-alpha-D-glucosamine(2-) ⇌ UDP-N-acetyl-D-mannosamine in the cytosol. UDP-N-acetylglucosamine 2-epimerase (EC 5.1.3.14), encoded by Carnobacterium_maltaromaticum_S42_bc37__testmultiplegenomes.RAST.CDS.2863 or Carnobacterium_maltaromaticum_S42_bc37__testmultiplegenomes.RAST.CDS.48.
- UDP-N-acetyl-D-mannosamine + Undecaprenyl diphospho N-acetyl-glucosamine ⇌ N-Acetyl-beta-D-mannosaminyl-1,4-N-acetyl-D- glucosaminyldiphosphoundecaprenol + H+ + UDP in the cytosol. beta-1,4-N-acetylmannosaminyltransferase, encoded by Carnobacterium_maltaromaticum_S42_bc37__testmultiplegenomes.RAST.CDS.21.
- H2O + UDP-N-acetyl-alpha-D-glucosamine(2-) ⇌ N-acetyl-D-mannosamine + H+ + UDP in the cytosol. UDP-N-acetyl-D-glucosamine 2-epimerase (Hydrolysis) (EC 3.2.1.183, 5.1.3.14, 5.1.3.7), encoded by Carnobacterium_maltaromaticum_S42_bc37__testmultiplegenomes.RAST.CDS.48 or Carnobacterium_maltaromaticum_S42_bc37__testmultiplegenomes.RAST.CDS.2863.
- N-acetyl-D-mannosamine + ATP → N-acetyl-D-mannosamine 6-phosphate(2-) + ADP + H+ in the cytosol. N-Acetyl-D-Mannosamine Kinase (EC 2.7.1.60), encoded by Carnobacterium_maltaromaticum_S42_bc37__testmultiplegenomes.RAST.CDS.3428.
- (R)-3-Hydroxytetradecanoyl-[acyl-carrier protein] + UDP-N-acetyl-alpha-D-glucosamine(2-) ⇌ acyl carrier protein + UDP-3-O-(3-hydroxytetradecanoyl)-N-acetylglucosamine in the cytosol. UDP-N-acetylglucosamine acyltransferase (EC 2.3.1.129), encoded by Carnobacterium_maltaromaticum_S42_bc37__testmultiplegenomes.RAST.CDS.1745 or Carnobacterium_maltaromaticum_S42_bc37__testmultiplegenomes.RAST.CDS.2360.
- Phosphoenolpyruvate + UDP-N-acetyl-alpha-D-glucosamine(2-) ⇌ phosphate + UDP-N-acetyl-3-O-(1-carboxyvinyl)-D-glucosamine in the cytosol. UDP-N-acetylglucosamine 1-carboxyvinyltransferase (EC 2.5.1.7), encoded by Carnobacterium_maltaromaticum_S42_bc37__testmultiplegenomes.RAST.CDS.3232 or Carnobacterium_maltaromaticum_S42_bc37__testmultiplegenomes.RAST.CDS.957 or Carnobacterium_maltaromaticum_S42_bc37__testmultiplegenomes.RAST.CDS.958.
- UDP-D-galactose(2-) → UDP-D-galacto-1,4-furanose in the cytosol. UDPgalactopyranose mutase (EC 5.4.99.9), encoded by Carnobacterium_maltaromaticum_S42_bc37__testmultiplegenomes.RAST.CDS.3894.

Genes: Carnobacterium_maltaromaticum_S42_bc37__testmultiplegenomes.RAST.CDS.3098, Carnobacterium_maltaromaticum_S42_bc37__testmultiplegenomes.RAST.CDS.485, Carnobacterium_maltaromaticum_S42_bc37__testmultiplegenomes.RAST.CDS.486, Carnobacterium_maltaromaticum_S42_bc37__testmultiplegenomes.RAST.CDS.2791, Carnobacterium_maltaromaticum_S42_bc37__testmultiplegenomes.RAST.CDS.3428, Carnobacterium_maltaromaticum_S42_bc37__testmultiplegenomes.RAST.CDS.3097, Carnobacterium_maltaromaticum_S42_bc37__testmultiplegenomes.RAST.CDS.767, Carnobacterium_maltaromaticum_S42_bc37__testmultiplegenomes.RAST.CDS.769, Carnobacterium_maltaromaticum_S42_bc37__testmultiplegenomes.RAST.CDS.768, Carnobacterium_maltaromaticum_S42_bc37__testmultiplegenomes.RAST.CDS.766, Carnobacterium_maltaromaticum_S42_bc37__testmultiplegenomes.RAST.CDS.21, Carnobacterium_maltaromaticum_S42_bc37__testmultiplegenomes.RAST.CDS.2863, Carnobacterium_maltaromaticum_S42_bc37__testmultiplegenomes.RAST.CDS.48, Carnobacterium_maltaromaticum_S42_bc37__testmultiplegenomes.RAST.CDS.1745, Carnobacterium_maltaromaticum_S42_bc37__testmultiplegenomes.RAST.CDS.2360, Carnobacterium_maltaromaticum_S42_bc37__testmultiplegenomes.RAST.CDS.3232, Carnobacterium_maltaromaticum_S42_bc37__testmultiplegenomes.RAST.CDS.957, Carnobacterium_maltaromaticum_S42_bc37__testmultiplegenomes.RAST.CDS.958, Carnobacterium_maltaromaticum_S42_bc37__testmultiplegenomes.RAST.CDS.563, Carnobacterium_maltaromaticum_S42_bc37__testmultiplegenomes.RAST.CDS.564, Carnobacterium_maltaromaticum_S42_bc37__testmultiplegenomes.RAST.CDS.3894

Subsystem: Aminosugar metabolism